One subsystem of AGORA2 Escherichia coli DEC3A, a genome-scale metabolic model of Escherichia coli DEC3A, version 2.01: 8 reactions and 9 genes.

1. CMP-N-acetylneuraminate:alpha-N-acetylneuraminyl-2,3-beta-D-galactoside alpha-2,8-N-acetylneuraminyltransferase
   CMP-N-acetyl-beta-neuraminate(2-) + alpha-N-acetylneuraminosyl-(2->3)-beta-D-galactosyl-(1->4)-beta-D-glucosylceramide(1-) <=> CMP + GD3 + proton  (cytosol)
   Genes: WP_000347215.1 or BD49_RS22955

2. CMP-N-acetylneuraminate:alpha-N-acetylneuraminyl-2,3-beta-D-galactoside alpha-2,8-N-acetylneuraminyltransferase
   alpha-N-Acetylneuraminyl-2,3-beta-D-galactosyl-R + CMP-N-acetyl-beta-neuraminate(2-) <=> alpha-N-Acetylneuraminyl-2,8-alpha-N-acetylneuraminyl-2,3-beta-D- galactosyl-R + CMP + proton  (cytosol)
   Genes: BD49_RS22955 or WP_000347215.1

3. Acylneuraminyl hydrolase
   N-acetylneuraminate + GT1b <=> GQ1 + Water  (cytosol)
   Genes: WP_000871478.1

4. Acylneuraminyl hydrolase
   N-acetylneuraminate + D-galactosyl-N-acylsphingosine + proton <=> N-Acetylneuraminyl-Galactosylceramide + Water  (cytosol)
   Genes: WP_000871478.1

5. beta-L-galactose-1-phosphate phosphohydrolase
   D-galactopyranose 1-phosphate + Water <=> L-Galactose + hydrogenphosphate  (cytosol)
   Genes: WP_001302045.1

6. Dolichyl-beta-D-mannosyl-phosphate dolichylphosphohydrolase
   Dolichyl phosphate D-mannose, human liver homolog + 10 Water <=> dolichyl phosphate(2-) + 10 proton + 10 D-Mannose  (cytosol)
   Genes: WP_001302384.1

7. D-Galactosyl-N-acetyl-D-galactosaminyl-(N-acetylneuraminyl)-D- galactosyl-D-glucosylceramide galactohydrolase
   ganglioside GM1 + Water <=> N-Acetyl-D-galactosaminyl-1,4-beta-N-acetylneuraminyl-2,3-alpha-D- galactosyl-1,4-beta-D-glucosylceramide + D-Galactose  (cytosol)
   Genes: WP_000177948.1 or BD49_RS23330

8. UDP-alpha-D-galactose:D-galactosyl-(1->4)-beta-D-glucosyl-R 3-beta-galactosyltransferase
   D-Galactosyl-1,4-beta-D-glucosyl-R + UDP-D-galactose(2-) <=> D-Galactosyl-1,3-beta-D-galactosyl-1,4-beta-D-glucosyl-R + proton + UDP  (cytosol)
   Genes: WP_000139661.1 or BD49_RS00120

Subsystem: N-glycan degradation